One subsystem of AGORA2 Salmonella enterica subsp enterica serovar Virchow str SL491, a genome-scale metabolic model of Salmonella enterica subsp enterica serovar Virchow str SL491, version 2.01: 21 reactions and 24 genes.

- 2-oxoadipate(2-) + CoA + NAD+ => CO2 + glutaryl-CoA(5-) + NADH in the cytosol. 2-oxodipate:lipoamide 2-oxidoreductase(decarboxylating and acceptor-succinylating), encoded by WP_000972970.1.
- N2-Acetyl-L-aminoadipyl-delta-phosphate + NADPH => N2-Acetyl-L-aminoadipate semialdehyde + NADP+ + phosphate in the cytosol. Lysine biosynthesis AAA pathway 2/AcetylCoA to Lysine, encoded by WP_000799940.1 or SEV_RS06900 or WP_001289138.1.
- H2O + Lysopine + NADP+ <=> H+ + L-lysine + NADPH + Pyruvate in the cytosol. N2-(D-1-carboxylethyl)-L-lysine:NADP+ oxidoreductase (L-lysine-forming), encoded by SEV_RS23095 or WP_000412195.1.
- L-lysine <=> (3S)-3,6-Diaminohexanoate in the cytosol. Lysine 2,3-aminomutase (EC 5.4.3.2), encoded by SEV_RS02700.
- H+ + L-lysine => 1,5-Diaminopentane + CO2 in the cytosol. lysine decarboxylase (EC 4.1.1.18), encoded by (WP_000978692.1 or WP_001278580.1) or SEV_RS11645 or SEV_RS00090.
- 1,5-Diaminopentane + 2-Oxoglutarate => L-glutamate + H2O + H+ + Piperideine in the cytosol. Cadaverine aminotranferase, no gene assigned.
- 5-Aminopentanoate + 2-Oxoglutarate <=> L-glutamate + 5-Oxopentanoate in the cytosol. 5-aminopentanoate:2-oxoglutarate aminotransferase (EC 2.6.1.48), no gene assigned.
- 2-Oxoglutarate + N-Succinyl-LL-2,6-diaminoheptanedioate <=> L-glutamate + N-Succinyl-2-L-amino-6-oxoheptanedioate in the cytosol. succinyldiaminopimelate transaminase (EC 2.6.1.17), encoded by 465517.1.1467_8.peg.
- H2O + NAD+ + 5-Oxopentanoate <=> Glutarate + 2 H+ + NADH in the cytosol. glutarate-semialdehyde:NAD+ oxidoreductase (EC 1.2.1.20), no gene assigned.
- ATP + CoA + Glutarate => ADP + glutaryl-CoA(5-) + phosphate in the cytosol. glutaryl-CoA synthetase (EC 6.2.1.6), no gene assigned.
- 2 H2O + NAD+ + Piperideine => 5-Aminopentanoate + H+ + NADH in the cytosol. Piperideine dehydrogenase (EC 1.5.1), no gene assigned.
- L-lysine <=> D-lysine in the cytosol. Lysine racemase, encoded by SEV_RS04440 or SEV_RS12520.
- L-Aspartate 4-semialdehyde + Pyruvate <=> 4-hydroxy-tetrahydrodipicolinate + H2O + H+ in the cytosol. 4-hydroxy-tetrahydrodipicolinate synthase, encoded by 465517.1.2448.peg.
- 4-hydroxy-tetrahydrodipicolinate + H+ + NADH <=> H2O + NAD+ + 2,3,4,5-Tetrahydrodipicolinate in the cytosol. 4-hydroxy-tetrahydrodipicolinate reductase, encoded by 465517.1.217.peg.
- H2O + Succinyl-CoA + 2,3,4,5-Tetrahydrodipicolinate => CoA + N-Succinyl-2-L-amino-6-oxoheptanedioate in the cytosol. tetrahydrodipicolinate succinylase (EC 2.3.1.117), encoded by 465517.1.48.peg.
- H2O + N6-Acetyl-LL-2,6-diaminoheptanedioate <=> LL-2,6-Diaminoheptanedioate + Acetate in the cytosol. N-acetyl-L,L-diaminopimelate deacetylase (EC 3.5.1.47), encoded by 465517.1.952_17.peg.
- LL-2,6-Diaminoheptanedioate <=> meso-2,6-Diaminoheptanedioate in the cytosol. diaminopimelate epimerase (EC 5.1.1.7), encoded by SEV_RS04615 or WP_001160671.1.
- meso-2,6-Diaminoheptanedioate + H+ => CO2 + L-lysine in the cytosol. diaminopimelate decarboxylase (EC 4.1.1.20), encoded by 465517.1.2576_21.peg or 465517.1.2726_21.peg.
- S-Adenosyl-L-methionine + Peptidyl-L-lysine => Protein N6-Methyl-L-Lysine + S-Adenosyl-L-homocysteine in the cytosol. HMR 6975 (EC 2.1.1.43), encoded by SEV_RS13085.
- Protein N6-Methyl-L-Lysine + S-Adenosyl-L-methionine => Protein N6,N6-dimethyl-L-lysine + S-Adenosyl-L-homocysteine in the cytosol. S-Adenosyl-L-Methionine:Cytochrome-C-L-Lysine N6-Methyltransferase (EC 2.1.1.43), encoded by SEV_RS13085.
- H2O + N-Succinyl-LL-2,6-diaminoheptanedioate => LL-2,6-Diaminoheptanedioate + Succinate in the cytosol. succinyl-diaminopimelate desuccinylase (EC 3.5.1.18), encoded by 465517.1.2454.peg.

Genes: WP_000972970.1, 465517.1.217.peg, 465517.1.2448.peg, WP_000799940.1, SEV_RS06900, WP_001289138.1, SEV_RS23095, WP_000412195.1, 465517.1.952_17.peg, 465517.1.2576_21.peg, 465517.1.2726_21.peg, SEV_RS04615, WP_001160671.1, SEV_RS13085, SEV_RS02700, WP_000978692.1, WP_001278580.1, SEV_RS11645, SEV_RS00090, SEV_RS04440, SEV_RS12520, 465517.1.2454.peg, 465517.1.1467_8.peg, 465517.1.48.peg

Subsystem: Lysine metabolism